# Cardiolipin Biosynthesis CL(i-14:0/i-15:0/i-13:0/a-17:0) (SMP0062748, PW063703)

Organism: Homo sapiens
Category: Metabolite Pathway / Disease

## Reactions and transport
1. NADH + Dihydroxyacetone phosphate + Hydrogen Ion => NAD + Glycerol 3-phosphate; catalyst: Glycerol-3-phosphate dehydrogenase [NAD(+)], cytoplasmic (GPD1)
2. Isotetradecanoyl-CoA + Glycerol 3-phosphate => Coenzyme A + LPA(i-14:0/0:0); catalyst: Glycerol-3-phosphate acyltransferase 1, mitochondrial (GPAM)
3. LPA(i-14:0/0:0) + Isopentadecanoyl-CoA => Coenzyme A + PA(i-14:0/i-15:0); catalyst: 1-acyl-sn-glycerol-3-phosphate acyltransferase epsilon (AGPAT5)
4. Cytidine triphosphate + PA(i-14:0/i-15:0) => CDP-DG(i-14:0/i-15:0) + Pyrophosphate; catalyst: Phosphatidate cytidylyltransferase 2 (CDS2); EC 2.7.7.41
5. CDP-DG(i-14:0/i-15:0) + Glycerol 3-phosphate => PGP(i-14:0/i-15:0) + Cytidine monophosphate; catalyst: CDP-diacylglycerol--glycerol-3-phosphate 3-phosphatidyltransferase, mitochondrial (PGS1); EC 2.7.8.5
6. PGP(i-14:0/i-15:0) + Water => PG(i-14:0/i-15:0) + Phosphate; catalyst: Phosphatidylglycerophosphatase and protein-tyrosine phosphatase 1 (PTPMT1)
7. PG(i-14:0/i-15:0) + CDP-DG(i-13:0/a-17:0) => Cytidine monophosphate + CL(i-14:0/i-15:0/i-13:0/a-17:0); catalyst: Cardiolipin synthase (CRLS1)

## Linked pathways
Glycolysis via Dihydroxyacetone phosphate

## Proteins
Phosphatidate cytidylyltransferase 2 (CDS2, O95674); Cardiolipin synthase (CRLS1, Q9UJA2); CDP-diacylglycerol--glycerol-3-phosphate 3-phosphatidyltransferase, mitochondrial (PGS1, Q32NB8); Glycerol-3-phosphate acyltransferase 1, mitochondrial (GPAM, Q9HCL2); Glycerol-3-phosphate dehydrogenase [NAD(+)], cytoplasmic (GPD1, P21695); Phosphatidylglycerophosphatase and protein-tyrosine phosphatase 1 (PTPMT1, Q8WUK0); 1-acyl-sn-glycerol-3-phosphate acyltransferase epsilon (AGPAT5, Q9NUQ2)

## Metabolites
CDP-DG(i-13:0/a-17:0); CDP-DG(i-14:0/i-15:0); CL(i-14:0/i-15:0/i-13:0/a-17:0); Coenzyme A; Cytidine monophosphate; Cytidine triphosphate; Dihydroxyacetone phosphate; Glycerol 3-phosphate; Hydrogen Ion; Isopentadecanoyl-CoA; Isotetradecanoyl-CoA; LPA(i-14:0/0:0); NAD; NADH; PA(i-14:0/i-15:0); PG(i-14:0/i-15:0); PGP(i-14:0/i-15:0); Phosphate; Pyrophosphate; Water

## Description
Cardiolipin (CL) is an important component of the inner mitochondrial membrane where it constitutes about 20% of the total lipid composition. It is essential for the optimal function of numerous enzymes that are involved in mitochondrial energy metabolism. (Wikipedia) Cardiolipin biosynthesis occurs mainly in the mitochondria, but there also exists an alternative synthesis route for CDP-diacylglycerol that takes place in the endoplasmic reticulum. This second route may supplement this pathway. All membrane-localized enzymes are coloured dark green in the image. First, dihydroxyacetone phosphate (or glycerone phosphate) from glycolysis is used by the cytosolic enzyme glycerol-3-phosphate dehydrogenase [NAD(+)] to synthesize sn-glycerol 3-phosphate. Second, the mitochondrial outer membrane enzyme glycerol-3-phosphate acyltransferase esterifies an acyl-group to the sn-1 position of sn-glycerol 3-phosphate to form 1-acyl-sn-glycerol 3-phosphate (lysophosphatidic acid or LPA). Third, the enzyme 1-acyl-sn-glycerol-3-phosphate acyltransferase converts LPA into phosphatidic acid (PA or 1,2-diacyl-sn-glycerol 3-phosphate) by esterifying an acyl-group to the sn-2 position of the glycerol backbone. PA is then transferred to the inner mitochondrial membrane to continue cardiolipin synthesis. Fourth, magnesium-dependent phosphatidate cytidylyltransferase catalyzes the conversion of PA into CDP-diacylglycerol. Fifth, CDP-diacylglycerol--glycerol-3-phosphate 3-phosphatidyltransferase synthesizes phosphatidylglycerophosphate (PGP). Sixth, phosphatidylglycerophosphatase and protein-tyrosine phosphatase dephosphorylates PGP to form phosphatidylglycerol (PG). Last, cardiolipin synthase catalyzes the synthesis of cardiolipin by transferring a phosphatidyl group from a second CDP-diacylglycerol to PG. It requires a divalent metal cation cofactor. Newly synthesized cardiolipins undergo remodeling, a process carried out by the enzyme tafazzin. A mutated tafazzin gene disrupts this post-synthetic remodeling and causes Barth syndrome (BTHS), an X-linked human disease (PMID: 16973164). BTHS patients seem to lack acyl specificity and consequently, many potential cardiolipin species can exist (PMID: 16226238).

## References
PMID 16678169, PMID 21173190, PMID 22409430, PMID 18238778, PMID 16460752, PMID 24549054, PMID 7772607, PMID 14702039, PMID 17974005